Transport in Rhodotorula toruloides NP11 (part 2 of 8)
Subsystem of Rhodosporidium toruloides-GEM_v1.3.0 (ranaabarghout/kinGEMs), a genome-scale metabolic model of Rhodotorula toruloides NP11. It holds 1567 reactions and 129 genes.
The model file names no subsystems; reactions are grouped by the subsystem or pathway that their identifiers have in BiGG, VMH, KEGG or MetaCyc, so a group may be only a fragment of its pathway.

- H+ [cytoplasm] → H+ [Golgi membrane]. H+ transport, cytoplasm-Golgi membrane, no gene assigned. Modeling reaction required for intercellular transport, gene unknown
- CO2 [cytoplasm] → CO2 [Golgi membrane]. carbon dioxide transport, cytoplasm-Golgi membrane, no gene assigned. Modeling reaction required for intercellular transport, gene unknown
- ATP [cytoplasm] → ATP [Golgi membrane]. ATP transport, cytoplasm-Golgi membrane, no gene assigned. Modeling reaction required for intercellular transport, gene unknown
- ADP [cytoplasm] → ADP [Golgi membrane]. ADP transport, cytoplasm-Golgi membrane, no gene assigned. Modeling reaction required for intercellular transport, gene unknown
- H2O [cytoplasm] → H2O [mitochondrial membrane]. H2O transport, cytoplasm-mitochondrial membrane, no gene assigned. Modeling reaction required for intercellular transport, gene unknown
- CO2 [cytoplasm] → CO2 [mitochondrial membrane]. carbon dioxide transport, cytoplasm-mitochondrial membrane, no gene assigned. Modeling reaction required for intercellular transport, gene unknown
- CoA [mitochondrial membrane] → CoA [cytoplasm]. coenzyme A transport, mitochondrial membrane-cytoplasm, no gene assigned. Modeling reaction required for intercellular transport, gene unknown
- phosphate [endoplasmic reticulum] → phosphate [endoplasmic reticulum membrane]. phosphate transport, ER-ER membrane, no gene assigned. Modeling reaction required for intercellular transport, gene unknown
- H+ [mitochondrion] → H+ [mitochondrial membrane]. H+ transport, mitochondrion-mitochondrial membrane, no gene assigned. Modeling reaction required for intercellular transport, gene unknown
- CMP [mitochondrion] → CMP [mitochondrial membrane]. CMP transport, mitochondrion-mitochondrial membrane, no gene assigned. Modeling reaction required for intercellular transport, gene unknown
- phosphate [mitochondrion] → phosphate [mitochondrial membrane]. phosphate transport, mitochondrion-mitochondrial membrane, no gene assigned. Modeling reaction required for intercellular transport, gene unknown
- diphosphate [mitochondrion] → diphosphate [mitochondrial membrane]. diphosphate transport, mitochondrion-mitochondrial membrane, no gene assigned. Modeling reaction required for intercellular transport, gene unknown
- ATP [cytoplasm] + H2O [cytoplasm] + sodium [cytoplasm] → ADP [cytoplasm] + H+ [cytoplasm] + phosphate [cytoplasm] + sodium [extracellular]. Sodium transport ATPase 5 (EC 3.6.3.7), encoded by RHTO_03868. Included by getModelFromHomology
- H2O [vacuole] + Ca(2+) [cytoplasm] + ATP [vacuole] → H+ [vacuole] + phosphate [vacuole] + Ca(2+) [vacuole] + ADP [vacuole]. Calcium-transporting ATPase 2 (EC 3.6.3.8) (Vacuolar Ca(2+)-ATPase), encoded by RHTO_01994. Included by getModelFromHomology
- H2O [cytoplasm] + Ca(2+) [cytoplasm] + ATP [vacuole] → H+ [vacuole] + phosphate [vacuole] + Ca(2+) [vacuole] + ADP [vacuole]. Calcium-transporting ATPase 2 (EC 3.6.3.8) (Vacuolar Ca(2+)-ATPase), encoded by RHTO_04826. Included by getModelFromHomology
- H2O [endoplasmic reticulum membrane] + ATP [endoplasmic reticulum membrane] + phospholipid [endoplasmic reticulum membrane] → H+ [endoplasmic reticulum membrane] + phosphate [endoplasmic reticulum membrane] + phospholipid [Golgi membrane] + ADP [endoplasmic reticulum membrane]. Probable phospholipid-transporting ATPase DNF3 (EC 3.6.3.1) (Aminophospholipid translocase) (APT) (Phospholipid translocase) (PLT), encoded by RHTO_03050 or RHTO_05083. Included by getModelFromHomology
- ATP [cytoplasm] + H2O [cytoplasm] + Cu2(+) [cytoplasm] → ADP [cytoplasm] + H+ [cytoplasm] + phosphate [cytoplasm] + Cu2(+) [Golgi]. Copper-transporting ATPase (EC 3.6.3.54) (Cu(2+)-ATPase), encoded by RHTO_02966. Included by getModelFromHomology
- linolenoyl-CoA [cytoplasm] + ATP [cytoplasm] + H2O [cytoplasm] → linolenoyl-CoA [peroxisome] + ADP [cytoplasm] + H+ [cytoplasm] + phosphate [cytoplasm]. fatty acyl-CoA transport via ABC system (C18:3), no gene assigned.
- cardiolipin (1-18:1, 2-18:1, 3-18:1, 4-18:1) [mitochondrial membrane] → 1.458 cardiolipin backbone [mitochondrial membrane] + 1.1298 C18:1 chain [cytoplasm]. cardiolipin (1-18:1, 2-18:1, 3-18:1, 4-18:1) [mitochondrial membrane] SLIME rxn, no gene assigned.
- cardiolipin backbone [mitochondrial membrane] → cardiolipin backbone [cytoplasm]. cardiolipin transport, no gene assigned. Modeling reaction required for intercellular transport, gene unknown
- cardiolipin (1-18:1, 2-18:1, 3-18:1, 4-18:2) [mitochondrial membrane] → 0.28044 C18:2 chain [cytoplasm] + 1.456 cardiolipin backbone [mitochondrial membrane] + 0.84738 C18:1 chain [cytoplasm]. cardiolipin (1-18:1, 2-18:1, 3-18:1, 4-18:2) [mitochondrial membrane] SLIME rxn, no gene assigned.
- cardiolipin (1-18:1, 2-18:1, 3-18:1, 4-18:3) [mitochondrial membrane] → 0.27843 C18:3 chain [cytoplasm] + 1.454 cardiolipin backbone [mitochondrial membrane] + 0.84738 C18:1 chain [cytoplasm]. cardiolipin (1-18:1, 2-18:1, 3-18:1, 4-18:3) [mitochondrial membrane] SLIME rxn, no gene assigned.
- cardiolipin (1-18:1, 2-18:2, 3-18:1, 4-18:2) [mitochondrial membrane] → 0.56088 C18:2 chain [cytoplasm] + 1.4539 cardiolipin backbone [mitochondrial membrane] + 0.56492 C18:1 chain [cytoplasm]. cardiolipin (1-18:1, 2-18:2, 3-18:1, 4-18:2) [mitochondrial membrane] SLIME rxn, no gene assigned.
- cardiolipin (1-18:1, 2-18:2, 3-18:1, 4-18:3) [mitochondrial membrane] → 0.28044 C18:2 chain [cytoplasm] + 0.27843 C18:3 chain [cytoplasm] + 1.4519 cardiolipin backbone [mitochondrial membrane] + 0.56492 C18:1 chain [cytoplasm]. cardiolipin (1-18:1, 2-18:2, 3-18:1, 4-18:3) [mitochondrial membrane] SLIME rxn, no gene assigned.
- cardiolipin (1-18:1, 2-18:3, 3-18:1, 4-18:3) [mitochondrial membrane] → 0.55686 C18:3 chain [cytoplasm] + 1.4499 cardiolipin backbone [mitochondrial membrane] + 0.56492 C18:1 chain [cytoplasm]. cardiolipin (1-18:1, 2-18:3, 3-18:1, 4-18:3) [mitochondrial membrane] SLIME rxn, no gene assigned.
- phosphatidylglycerol (1-16:0, 2-18:1) [mitochondrial membrane] → 0.749 phosphatidylglycerol backbone [mitochondrial membrane] + 0.25642 C16:0 chain [cytoplasm] + 0.28246 C18:1 chain [cytoplasm]. phosphatidylglycerol (1-16:0, 2-18:1) [mitochondrial membrane] SLIME rxn, no gene assigned.
- phosphatidylglycerol backbone [mitochondrial membrane] → phosphatidylglycerol backbone [cytoplasm]. phosphatidylglycerol transport, no gene assigned. Modeling reaction required for intercellular transport, gene unknown
- phosphatidylglycerol (1-16:0, 2-18:2) [mitochondrial membrane] → 0.28044 C18:2 chain [cytoplasm] + 0.74698 phosphatidylglycerol backbone [mitochondrial membrane] + 0.25642 C16:0 chain [cytoplasm]. phosphatidylglycerol (1-16:0, 2-18:2) [mitochondrial membrane] SLIME rxn, no gene assigned.
- phosphatidylglycerol (1-16:0, 2-18:3) [mitochondrial membrane] → 0.27843 C18:3 chain [cytoplasm] + 0.74497 phosphatidylglycerol backbone [mitochondrial membrane] + 0.25642 C16:0 chain [cytoplasm]. phosphatidylglycerol (1-16:0, 2-18:3) [mitochondrial membrane] SLIME rxn, no gene assigned.
- phosphatidylglycerol (1-18:0, 2-18:1) [mitochondrial membrane] → 0.77706 phosphatidylglycerol backbone [mitochondrial membrane] + 0.28448 C18:0 chain [cytoplasm] + 0.28246 C18:1 chain [cytoplasm]. phosphatidylglycerol (1-18:0, 2-18:1) [mitochondrial membrane] SLIME rxn, no gene assigned.
- phosphatidylglycerol (1-18:0, 2-18:2) [mitochondrial membrane] → 0.28044 C18:2 chain [cytoplasm] + 0.77504 phosphatidylglycerol backbone [mitochondrial membrane] + 0.28448 C18:0 chain [cytoplasm]. phosphatidylglycerol (1-18:0, 2-18:2) [mitochondrial membrane] SLIME rxn, no gene assigned.
- phosphatidylglycerol (1-18:0, 2-18:3) [mitochondrial membrane] → 0.27843 C18:3 chain [cytoplasm] + 0.77303 phosphatidylglycerol backbone [mitochondrial membrane] + 0.28448 C18:0 chain [cytoplasm]. phosphatidylglycerol (1-18:0, 2-18:3) [mitochondrial membrane] SLIME rxn, no gene assigned.
- ADP [mitochondrion] + ATP [cytoplasm] → ADP [cytoplasm] + ATP [mitochondrion]. r_1110_reverse, encoded by RHTO_05106.
- ammonium [cytoplasm] → ammonium [extracellular]. r_1115_reverse, encoded by RHTO_01680 or RHTO_01846.
- H+ [cytoplasm] + L-lysine [cytoplasm] → H+ [extracellular] + L-lysine [extracellular]. r_1213_reverse, encoded by RHTO_00393 or RHTO_00398 or RHTO_00931 or RHTO_01079 or RHTO_01344 or RHTO_01346 or RHTO_02350 or RHTO_07341 or RHTO_07825 or RHTO_07913 or RHTO_07915.
- H+ [cytoplasm] + phosphate [cytoplasm] → H+ [extracellular] + phosphate [extracellular]. r_1244_reverse, encoded by RHTO_01284 or RHTO_01558 or RHTO_06822.
- H+ [cytoplasm] + sodium [extracellular] → H+ [extracellular] + sodium [cytoplasm]. r_1258_reverse, encoded by RHTO_02942 or RHTO_03431 or RHTO_07452.
- H2O [cytoplasm] → H2O [extracellular]. r_1277_reverse, encoded by RHTO_05733 or RHTO_05734.
- ADP [nucleus] → ADP [cytoplasm]. r_1644_reverse, no gene assigned.
- ADP [endoplasmic reticulum] → ADP [cytoplasm]. r_1645_reverse, no gene assigned.
- AMP [cytoplasm] → AMP [nucleus]. r_1656_reverse, no gene assigned.
- ATP [nucleus] → ATP [cytoplasm]. r_1660_reverse, no gene assigned.
- ATP [endoplasmic reticulum] → ATP [cytoplasm]. r_1661_reverse, no gene assigned.
- CO2 [endoplasmic reticulum] → CO2 [cytoplasm]. r_1691_reverse, no gene assigned.
- CO2 [cytoplasm] → CO2 [nucleus]. r_1694_reverse, no gene assigned.
- CO2 [peroxisome] → CO2 [cytoplasm]. r_1695_reverse, no gene assigned.
- CO2 [mitochondrion] → CO2 [cytoplasm]. r_1696_reverse, no gene assigned.
- CO2 [extracellular] → CO2 [cytoplasm]. r_1697_reverse, no gene assigned.
- CoA [endoplasmic reticulum] → CoA [cytoplasm]. r_1698_reverse, no gene assigned.
- CoA [nucleus] → CoA [cytoplasm]. r_1699_reverse, no gene assigned.
- CoA [cytoplasm] → CoA [peroxisome]. r_1700_reverse, no gene assigned.
- diphosphate [peroxisome] → diphosphate [cytoplasm]. r_1747_reverse, no gene assigned.
- GDP [cytoplasm] → GDP [Golgi]. r_1801_reverse, no gene assigned.
- GDP [nucleus] → GDP [cytoplasm]. r_1802_reverse, no gene assigned.
- H+ [endoplasmic reticulum] → H+ [cytoplasm]. r_1825_reverse, no gene assigned.
- H+ [Golgi] → H+ [cytoplasm]. r_1826_reverse, no gene assigned.
- H+ [lipid particle] → H+ [cytoplasm]. r_1827_reverse, no gene assigned.
- H+ [nucleus] → H+ [cytoplasm]. r_1829_reverse, no gene assigned.
- H+ [peroxisome] → H+ [cytoplasm]. r_1830_reverse, no gene assigned.
- H+ [vacuole] → H+ [cytoplasm]. r_1831_reverse, no gene assigned.
- hydrogen peroxide [nucleus] → hydrogen peroxide [cytoplasm]. r_1839_reverse, no gene assigned.
- NADPH [endoplasmic reticulum] → NADPH [cytoplasm]. r_1964_reverse, no gene assigned.
- ammonium [mitochondrion] → ammonium [cytoplasm]. r_1965_reverse, no gene assigned.
- oxygen [endoplasmic reticulum] → oxygen [cytoplasm]. r_1977_reverse, no gene assigned.
- oxygen [mitochondrion] → oxygen [cytoplasm]. r_1978_reverse, no gene assigned.
- oxygen [cytoplasm] → oxygen [extracellular]. r_1979_reverse, no gene assigned.
- oxygen [peroxisome] → oxygen [cytoplasm]. r_1980_reverse, no gene assigned.
- phosphate [vacuole] → phosphate [cytoplasm]. r_2008_reverse, no gene assigned.
- diphosphate [mitochondrion] → diphosphate [cytoplasm]. r_2032_reverse, no gene assigned.
- H2O [endoplasmic reticulum] → H2O [cytoplasm]. r_2094_reverse, no gene assigned.
- H2O [Golgi] → H2O [cytoplasm]. r_2095_reverse, no gene assigned.
- H2O [mitochondrion] → H2O [cytoplasm]. r_2096_reverse, no gene assigned.
- H2O [nucleus] → H2O [cytoplasm]. r_2097_reverse, no gene assigned.
- H2O [peroxisome] → H2O [cytoplasm]. r_2098_reverse, no gene assigned.
- H2O [vacuole] → H2O [cytoplasm]. r_2099_reverse, no gene assigned.
- CoA [lipid particle] → CoA [cytoplasm]. r_2125_reverse, no gene assigned.
- H+ [endoplasmic reticulum membrane] → H+ [cytoplasm]. r_3525_reverse, no gene assigned.
- H2O [endoplasmic reticulum membrane] → H2O [cytoplasm]. r_3526_reverse, no gene assigned.
- CO2 [endoplasmic reticulum membrane] → CO2 [cytoplasm]. r_3527_reverse, no gene assigned.
- CoA [endoplasmic reticulum membrane] → CoA [cytoplasm]. r_3528_reverse, no gene assigned.
- NADPH [endoplasmic reticulum membrane] → NADPH [cytoplasm]. r_3529_reverse, no gene assigned.
- oxygen [endoplasmic reticulum membrane] → oxygen [cytoplasm]. r_3531_reverse, no gene assigned.
- NADH [endoplasmic reticulum membrane] → NADH [cytoplasm]. r_3532_reverse, no gene assigned.
- NAD [endoplasmic reticulum membrane] → NAD [cytoplasm]. r_3533_reverse, no gene assigned.
- diphosphate [endoplasmic reticulum membrane] → diphosphate [cytoplasm]. r_3536_reverse, no gene assigned.
- phosphate [endoplasmic reticulum membrane] → phosphate [cytoplasm]. r_3537_reverse, no gene assigned.
- CMP [endoplasmic reticulum membrane] → CMP [cytoplasm]. r_3540_reverse, no gene assigned.
- ATP [endoplasmic reticulum membrane] → ATP [cytoplasm]. r_3543_reverse, no gene assigned.
- AMP [endoplasmic reticulum membrane] → AMP [cytoplasm]. r_3544_reverse, no gene assigned.
- NADPH [lipid particle] → NADPH [cytoplasm]. r_3583_reverse, no gene assigned.
- ATP [lipid particle] → ATP [cytoplasm]. r_3585_reverse, no gene assigned.
- AMP [lipid particle] → AMP [cytoplasm]. r_3586_reverse, no gene assigned.
- diphosphate [lipid particle] → diphosphate [cytoplasm]. r_3587_reverse, no gene assigned.
- H2O [lipid particle] → H2O [cytoplasm]. r_3596_reverse, no gene assigned.
- ATP [cell envelope] → ATP [cytoplasm]. r_3601_reverse, no gene assigned.
- ADP [cell envelope] → ADP [cytoplasm]. r_3602_reverse, no gene assigned.
- H+ [cell envelope] → H+ [cytoplasm]. r_3603_reverse, no gene assigned.
- H2O [cell envelope] → H2O [cytoplasm]. r_3604_reverse, no gene assigned.
- phosphate [cell envelope] → phosphate [cytoplasm]. r_3605_reverse, no gene assigned.
- H2O [vacuolar membrane] → H2O [cytoplasm]. r_3648_reverse, no gene assigned.
- phosphate [vacuolar membrane] → phosphate [cytoplasm]. r_3649_reverse, no gene assigned.
- H+ [vacuolar membrane] → H+ [cytoplasm]. r_3650_reverse, no gene assigned.
- ATP [vacuolar membrane] → ATP [cytoplasm]. r_3651_reverse, no gene assigned.
- ADP [vacuolar membrane] → ADP [cytoplasm]. r_3652_reverse, no gene assigned.
- CO2 [vacuolar membrane] → CO2 [cytoplasm]. r_3653_reverse, no gene assigned.
- H2O [Golgi membrane] → H2O [cytoplasm]. r_3662_reverse, no gene assigned.
- phosphate [Golgi membrane] → phosphate [cytoplasm]. r_3663_reverse, no gene assigned.
- H+ [Golgi membrane] → H+ [cytoplasm]. r_3664_reverse, no gene assigned.
- CO2 [Golgi membrane] → CO2 [cytoplasm]. r_3665_reverse, no gene assigned.
- ATP [Golgi membrane] → ATP [cytoplasm]. r_3666_reverse, no gene assigned.
- ADP [Golgi membrane] → ADP [cytoplasm]. r_3667_reverse, no gene assigned.
- H2O [mitochondrial membrane] → H2O [cytoplasm]. r_3668_reverse, no gene assigned.
- CO2 [mitochondrial membrane] → CO2 [cytoplasm]. r_3669_reverse, no gene assigned.
- CoA [cytoplasm] → CoA [mitochondrial membrane]. r_3680_reverse, no gene assigned.
- H+ [mitochondrial membrane] → H+ [mitochondrion]. r_3957_reverse, no gene assigned.
- CMP [mitochondrial membrane] → CMP [mitochondrion]. r_3959_reverse, no gene assigned.
- phosphate [mitochondrial membrane] → phosphate [mitochondrion]. r_3961_reverse, no gene assigned.
- diphosphate [mitochondrial membrane] → diphosphate [mitochondrion]. r_3962_reverse, no gene assigned.
- H+ [cytoplasm] + diacetyl [nucleus] + NADH [nucleus] → NAD [nucleus] + (R)-acetoin [nucleus]. r_4154_reverse, encoded by RHTO_04102.
- L-lysine [cytoplasm] → L-lysine [vacuole]. r_4163_reverse, encoded by RHTO_02539.
- linoleate [endoplasmic reticulum membrane] → linoleate [cytoplasm]. t_0874_reverse, no gene assigned.
- linolenate [endoplasmic reticulum membrane] → linolenate [cytoplasm]. t_0875_reverse, no gene assigned.
- linoleate [cell envelope] → linoleate [cytoplasm]. t_0879_reverse, no gene assigned.
- linolenate [cell envelope] → linolenate [cytoplasm]. t_0880_reverse, no gene assigned.
- decane [cytoplasm] → decane [extracellular]. y300001_reverse, encoded by RHTO_00266 or RHTO_01810 or RHTO_02583 or RHTO_07037.
- hexadecane [cytoplasm] → hexadecane [extracellular]. y300002_reverse, encoded by RHTO_00266 or RHTO_01810 or RHTO_02583 or RHTO_07037.
- linoleate [peroxisome] → linoleate [cytoplasm]. y300017_reverse, encoded by RHTO_03603.
- dodecane [cytoplasm] → dodecane [extracellular]. y300021_reverse, encoded by RHTO_00266 or RHTO_01810 or RHTO_02583 or RHTO_07037.
- H2O [cytoplasm] + spermidine [cytoplasm] + ubiquinone-6 [mitochondrion] → 4-aminobutanal [cytoplasm] + trimethylenediamine [cytoplasm] + ubiquinol-6 [mitochondrion]. deoxyhypusine synthase, cytosolic/mitochondrial (EC 2.5.1.46), encoded by RHTO_06932. Included by getModelFromHomology
- 4-aminobutanal [cytoplasm] → 4-aminobutanal [mitochondrion]. 4-aminobutanal transport, no gene assigned. Modeling reaction required for intercellular transport, gene unknown
- 4-aminobutanal [mitochondrion] → 4-aminobutanal [cytoplasm]. r_1607_reverse, no gene assigned.
- (R)-mevalonate [extracellular] → (R)-mevalonate [cytoplasm]. (R)-mevalonate transport, no gene assigned. Modeling reaction required for intercellular transport, gene unknown
- (R)-mevalonate [cytoplasm] → (R)-mevalonate [extracellular]. r_1096_reverse, no gene assigned.
- (R,R)-2,3-butanediol [cytoplasm] → (R,R)-2,3-butanediol [extracellular]. (R,R)-butanediol transport, no gene assigned. Modeling reaction required for intercellular transport, gene unknown
- (R,R)-2,3-butanediol [extracellular] → (R,R)-2,3-butanediol [cytoplasm]. r_1097_reverse, no gene assigned.
- 2-oxoadipic acid [mitochondrion] + 2-oxoglutarate [cytoplasm] → 2-oxoadipic acid [cytoplasm] + 2-oxoglutarate [mitochondrion]. 2-oxoadipate and 2-oxoglutarate transport, encoded by RHTO_03731. Included by getModelFromHomology
- 2-oxoadipic acid [cytoplasm] + 2-oxoglutarate [mitochondrion] → 2-oxoadipic acid [mitochondrion] + 2-oxoglutarate [cytoplasm]. r_1099_reverse, encoded by RHTO_03731.
- 2-oxoglutarate [cytoplasm] + citrate [mitochondrion] → 2-oxoglutarate [mitochondrion] + citrate [cytoplasm]. AKG transporter, mitochonrial, encoded by RHTO_05609 or RHTO_08140. Included by getModelFromHomology
- (S)-malate [cytoplasm] + 2-oxoglutarate [mitochondrion] → (S)-malate [mitochondrion] + 2-oxoglutarate [cytoplasm]. oxoglutarate/malate exchange, encoded by RHTO_03731. Included by getModelFromHomology
- 2-oxoglutarate [cytoplasm] → 2-oxoglutarate [nucleus]. 2-oxoglutarate transport, no gene assigned. Modeling reaction required for intercellular transport, gene unknown
- 2-oxoglutarate [nucleus] → 2-oxoglutarate [cytoplasm]. r_1587_reverse, no gene assigned.
- 2-oxoglutarate [cytoplasm] → 2-oxoglutarate [peroxisome]. AKG transporter, peroxisome, no gene assigned. Modeling reaction required for intercellular transport, gene unknown
- 2-oxoglutarate [peroxisome] → 2-oxoglutarate [cytoplasm]. r_1647_reverse, no gene assigned.
- (S)-malate [extracellular] + 2-oxoglutarate [cytoplasm] → (S)-malate [cytoplasm] + 2-oxoglutarate [extracellular]. alpha-ketoglutarate/malate transporter, no gene assigned. Modeling reaction required for intercellular transport, gene unknown
- (S)-malate [cytoplasm] + phosphate [mitochondrion] → (S)-malate [mitochondrion] + phosphate [cytoplasm]. malate transport, encoded by RHTO_06493. Included by getModelFromHomology
- (S)-malate [cytoplasm] + citrate [peroxisome] → (S)-malate [peroxisome] + citrate [cytoplasm]. citrate/malate antiport, no gene assigned. Modeling reaction required for intercellular transport, gene unknown
- (S)-malate [peroxisome] + oxaloacetate [cytoplasm] → (S)-malate [cytoplasm] + oxaloacetate [peroxisome]. malate/oxaloacetate shuttle, no gene assigned. Modeling reaction required for intercellular transport, gene unknown
- (S)-malate [cytoplasm] + 2-oxoglutarate [extracellular] → (S)-malate [extracellular] + 2-oxoglutarate [cytoplasm]. r_1652_reverse, no gene assigned.
- (S)-malate [extracellular] → (S)-malate [cytoplasm]. L-malate transport, no gene assigned. Modeling reaction required for intercellular transport, gene unknown
- (S)-malate [cytoplasm] → (S)-malate [extracellular]. r_1901_reverse, no gene assigned.
- (S)-malate [cytoplasm] + oxaloacetate [peroxisome] → (S)-malate [peroxisome] + oxaloacetate [cytoplasm]. r_1930_reverse, no gene assigned.
- (S)-malate [peroxisome] + citrate [cytoplasm] → (S)-malate [cytoplasm] + citrate [peroxisome]. r_1689_reverse, no gene assigned.
- citrate [peroxisome] + isocitrate [cytoplasm] → citrate [cytoplasm] + isocitrate [peroxisome]. r_1688_reverse, no gene assigned.
- citrate [cytoplasm] + isocitrate [peroxisome] → citrate [peroxisome] + isocitrate [cytoplasm]. citrate/isocitrate antiport, no gene assigned. Modeling reaction required for intercellular transport, gene unknown
- 2-oxoglutarate [mitochondrion] + citrate [cytoplasm] → 2-oxoglutarate [cytoplasm] + citrate [mitochondrion]. r_1112_reverse, encoded by RHTO_05609 or RHTO_08140.
- 2-oxoglutarate [cytoplasm] → 2-oxoglutarate [extracellular]. r_1588_reverse, no gene assigned.
- 2-oxoglutarate [extracellular] → 2-oxoglutarate [cytoplasm]. 2-oxoglutarate transport, no gene assigned. Modeling reaction required for intercellular transport, gene unknown
- citrate [cytoplasm] → citrate [extracellular]. r_1686_reverse, no gene assigned.
- citrate [extracellular] → citrate [cytoplasm]. citrate transport, no gene assigned. Modeling reaction required for intercellular transport, gene unknown
- H+ [cytoplasm] + oxaloacetate [cytoplasm] → H+ [mitochondrion] + oxaloacetate [mitochondrion]. oxaloacetate transport, encoded by RHTO_00349. Included by getModelFromHomology
- oxaloacetate [cytoplasm] → oxaloacetate [extracellular]. oxaloacetate transport, no gene assigned. Modeling reaction required for intercellular transport, gene unknown
- oxaloacetate [extracellular] → oxaloacetate [cytoplasm]. r_1988_reverse, no gene assigned.
- 3-hexaprenyl-4,5-dihydroxybenzoic acid [cytoplasm] → 3-hexaprenyl-4,5-dihydroxybenzoic acid [mitochondrion]. 3-hexaprenyl-4,5-dihydroxybenzoate transport, no gene assigned. Modeling reaction required for intercellular transport, gene unknown
- 3-hexaprenyl-4,5-dihydroxybenzoic acid [mitochondrion] → 3-hexaprenyl-4,5-dihydroxybenzoic acid [cytoplasm]. r_1100_reverse, no gene assigned.
- 5-formyltetrahydrofolic acid [extracellular] → 5-formyltetrahydrofolic acid [cytoplasm]. 5-formyltetrahydrofolic acid transport, no gene assigned. Modeling reaction required for intercellular transport, gene unknown
- 5-formyltetrahydrofolic acid [cytoplasm] → 5-formyltetrahydrofolic acid [extracellular]. r_1103_reverse, no gene assigned.
- 8-amino-7-oxononanoate [extracellular] + H+ [extracellular] → 8-amino-7-oxononanoate [cytoplasm] + H+ [cytoplasm]. 8-Amino-7-oxononanoate transport, encoded by RHTO_05288. Included by getModelFromHomology
- 8-amino-7-oxononanoate [cytoplasm] + H+ [cytoplasm] → 8-amino-7-oxononanoate [extracellular] + H+ [extracellular]. r_1104_reverse, encoded by RHTO_05288.
- acetate [cytoplasm] → acetate [extracellular]. acetate transport, encoded by RHTO_07127. Included by getModelFromHomology
- acetate [extracellular] → acetate [cytoplasm]. r_1106_reverse, encoded by RHTO_07127.
- acetate [cytoplasm] → acetate [nucleus]. acetate transport, no gene assigned. Modeling reaction required for intercellular transport, gene unknown
- acetate [nucleus] → acetate [cytoplasm]. r_1635_reverse, no gene assigned.
- ceramide-2' (C24) [endoplasmic reticulum] → ceramide-2' (C24) [Golgi]. ceramide-2' (sphinganine:n-C24:0OH) transport, no gene assigned. Modeling reaction required for intercellular transport, gene unknown
- ceramide-2' (C24) [Golgi] → ceramide-2' (C24) [endoplasmic reticulum]. r_1121_reverse, no gene assigned.
- ceramide-2' (C26) [endoplasmic reticulum] → ceramide-2' (C26) [Golgi]. ceramide-2' (sphinganine:n-C26:0OH) transport, no gene assigned. Modeling reaction required for intercellular transport, gene unknown
- ceramide-2' (C26) [Golgi] → ceramide-2' (C26) [endoplasmic reticulum]. r_1122_reverse, no gene assigned.
- ceramide-3 (C24) [endoplasmic reticulum] → ceramide-3 (C24) [Golgi]. ceramide-3 (Phytosphingosine:n-C24:0OH) transport, no gene assigned. Modeling reaction required for intercellular transport, gene unknown
- ceramide-3 (C24) [Golgi] → ceramide-3 (C24) [endoplasmic reticulum]. r_1123_reverse, no gene assigned.
- ceramide-3 (C26) [endoplasmic reticulum] → ceramide-3 (C26) [Golgi]. ceramide-3 (Phytosphingosine:n-C26:0OH) transport, no gene assigned. Modeling reaction required for intercellular transport, gene unknown
- ceramide-3 (C26) [Golgi] → ceramide-3 (C26) [endoplasmic reticulum]. r_1124_reverse, no gene assigned.
- choline [extracellular] + H+ [extracellular] → choline [cytoplasm] + H+ [cytoplasm]. choline transport, encoded by RHTO_05288. Included by getModelFromHomology
- choline [cytoplasm] → choline [extracellular]. Protein PNS1 (pH nine-sensitive protein 1), encoded by RHTO_04601. Included by getModelFromHomology
- choline [extracellular] → choline [cytoplasm]. r_4332_reverse, encoded by RHTO_04601.
- choline [cytoplasm] → choline [cell envelope]. r_1684_reverse, no gene assigned.
- choline [cell envelope] → choline [cytoplasm]. choline transport, no gene assigned. Modeling reaction required for intercellular transport, gene unknown
- CMP [mitochondrion] + CTP [cytoplasm] + H+ [cytoplasm] → CMP [cytoplasm] + CTP [mitochondrion] + H+ [mitochondrion]. CTP transport, encoded by RHTO_04787. Included by getModelFromHomology
- CTP [mitochondrion] → CTP [mitochondrial membrane]. CTP transport, mitochondrion-mitochondrial membrane, no gene assigned. Modeling reaction required for intercellular transport, gene unknown
- CTP [mitochondrial membrane] → CTP [mitochondrion]. r_3960_reverse, no gene assigned.
- CMP [mitochondrion] + CTP [cytoplasm] + 2 H+ [cytoplasm] → CMP [cytoplasm] + CTP [mitochondrion] + 2 H+ [mitochondrion]. CTP/CMP antiport, encoded by RHTO_04787. Included by getModelFromHomology
- (R)-lactate [extracellular] + H+ [extracellular] → (R)-lactate [cytoplasm] + H+ [cytoplasm]. D-lactate transport, encoded by RHTO_06945. Identified from homology to Yarrowia lipolytica
- (R)-lactate [cytoplasm] + H+ [cytoplasm] → (R)-lactate [mitochondrion] + H+ [mitochondrion]. D-lactate transport, no gene assigned. Modeling reaction required for intercellular transport, gene unknown
- (R)-lactate [mitochondrion] + pyruvate [cytoplasm] → (R)-lactate [cytoplasm] + pyruvate [mitochondrion]. r_1138_reverse, no gene assigned.
- (R)-lactate [cytoplasm] + pyruvate [mitochondrion] → (R)-lactate [mitochondrion] + pyruvate [cytoplasm]. D-lactate/pyruvate antiport, no gene assigned. Modeling reaction required for intercellular transport, gene unknown
- H+ [cytoplasm] + pyruvate [cytoplasm] → H+ [mitochondrion] + pyruvate [mitochondrion]. pyruvate transport, encoded by RHTO_02579 and RHTO_00085. Identified from homology, manual curation
- H+ [cytoplasm] + pyruvate [cytoplasm] → H+ [extracellular] + pyruvate [extracellular]. r_1254_reverse, encoded by RHTO_06945.
- H+ [extracellular] + pyruvate [extracellular] → H+ [cytoplasm] + pyruvate [cytoplasm]. pyruvate transport, encoded by RHTO_06945. Identified from homology to Yarrowia lipolytica
- (R)-lactate [cytoplasm] + H+ [cytoplasm] → (R)-lactate [extracellular] + H+ [extracellular]. r_1136_reverse, encoded by RHTO_06945.
- episterol [extracellular] → episterol [cytoplasm]. episterol transport, encoded by RHTO_00266 or RHTO_01810 or RHTO_02583 or RHTO_04782 or RHTO_07037. Identified from homology to Yarrowia lipolytica
- episterol [cytoplasm] → episterol [endoplasmic reticulum membrane]. episterol transport, cytoplasm-ER membrane, no gene assigned. Modeling reaction required for intercellular transport, gene unknown
- episterol [endoplasmic reticulum membrane] → episterol [lipid particle]. episterol transport, ER membrane-lipid particle, no gene assigned. Modeling reaction required for intercellular transport, gene unknown
- episterol [lipid particle] → episterol [endoplasmic reticulum membrane]. r_3717_reverse, no gene assigned.
- episterol [endoplasmic reticulum membrane] → episterol [cytoplasm]. r_3549_reverse, no gene assigned.
- episterol [cytoplasm] → episterol [extracellular]. r_1146_reverse, encoded by RHTO_00266 or RHTO_01810 or RHTO_02583 or RHTO_04782 or RHTO_07037.
- ergosterol [extracellular] → ergosterol [cytoplasm]. ergosterol transport, encoded by RHTO_00266 or RHTO_01810 or RHTO_02583 or RHTO_04782 or RHTO_07037. Identified from homology to Yarrowia lipolytica
- ergosterol [cytoplasm] → ergosterol [lipid particle]. ergosterol transport, no gene assigned. Modeling reaction required for intercellular transport, gene unknown
- ergosterol [lipid particle] → ergosterol [cytoplasm]. r_1759_reverse, no gene assigned.
- ergosterol [cytoplasm] → ergosterol [cell envelope]. ergosterol transport, no gene assigned. Modeling reaction required for intercellular transport, gene unknown
- ergosterol [cell envelope] → ergosterol [cytoplasm]. r_1760_reverse, no gene assigned.
- ergosterol [cytoplasm] → ergosterol [endoplasmic reticulum membrane]. ergosterol transport, cytoplasm-ER membrane, no gene assigned. Modeling reaction required for intercellular transport, gene unknown
- ergosterol [endoplasmic reticulum membrane] → ergosterol [cytoplasm]. r_3552_reverse, no gene assigned.
- ergosterol [cytoplasm] → ergosterol [extracellular]. r_1147_reverse, encoded by RHTO_00266 or RHTO_01810 or RHTO_02583 or RHTO_04782 or RHTO_07037.
- ergosterol [cytoplasm] → ergosterol [endoplasmic reticulum]. r_1758_reverse, no gene assigned.
- ergosterol [endoplasmic reticulum] → ergosterol [cytoplasm]. ergosterol transport, no gene assigned. Modeling reaction required for intercellular transport, gene unknown
- ergosterol [endoplasmic reticulum] → ergosterol [endoplasmic reticulum membrane]. ergosterol transport, ER-ER membrane, no gene assigned. Modeling reaction required for intercellular transport, gene unknown
- ergosterol [endoplasmic reticulum membrane] → ergosterol [endoplasmic reticulum]. r_3939_reverse, no gene assigned.
- ethanolamine [extracellular] → ethanolamine [cytoplasm]. ethanolamine transport, no gene assigned. Modeling reaction required for intercellular transport, gene unknown
- ethanolamine [cytoplasm] → ethanolamine [extracellular]. r_1149_reverse, no gene assigned.
- fecosterol [extracellular] → fecosterol [cytoplasm]. fecosterol transport, encoded by RHTO_00266 or RHTO_01810 or RHTO_02583 or RHTO_04782 or RHTO_07037. Identified from homology to Yarrowia lipolytica
- fecosterol [cytoplasm] → fecosterol [endoplasmic reticulum membrane]. fecosterol transport, cytoplasm-ER membrane, no gene assigned. Modeling reaction required for intercellular transport, gene unknown
- fecosterol [endoplasmic reticulum membrane] → fecosterol [lipid particle]. fecosterol transport, ER membrane-lipid particle, no gene assigned. Modeling reaction required for intercellular transport, gene unknown
- fecosterol [lipid particle] → fecosterol [endoplasmic reticulum membrane]. r_3718_reverse, no gene assigned.
- fecosterol [endoplasmic reticulum membrane] → fecosterol [cytoplasm]. r_3550_reverse, no gene assigned.
- fecosterol [cytoplasm] → fecosterol [extracellular]. r_1161_reverse, encoded by RHTO_00266 or RHTO_01810 or RHTO_02583 or RHTO_04782 or RHTO_07037.
- GDP-alpha-D-mannose [cytoplasm] + GMP [Golgi] → GDP-alpha-D-mannose [Golgi] + GMP [cytoplasm]. GDP-mannose antiport, encoded by RHTO_04948. Included by getModelFromHomology
- GDP-alpha-D-mannose [Golgi] → GDP-alpha-D-mannose [cytoplasm]. r_1803_reverse, no gene assigned.
- GDP-alpha-D-mannose [cytoplasm] → GDP-alpha-D-mannose [Golgi]. GDP-alpha-D-mannose transport, no gene assigned. Modeling reaction required for intercellular transport, gene unknown
- 1-(sn-glycero-3-phospho)-1D-myo-inositol [extracellular] → 1-(sn-glycero-3-phospho)-1D-myo-inositol [cytoplasm]. glycero-3-phospho-1-inositol transport, encoded by RHTO_03814. Included by getModelFromHomology
- 1-(sn-glycero-3-phospho)-1D-myo-inositol [cytoplasm] → 1-(sn-glycero-3-phospho)-1D-myo-inositol [extracellular]. r_1169_reverse, encoded by RHTO_03814.
- 1-(sn-glycero-3-phospho)-1D-myo-inositol [cytoplasm] → 1-(sn-glycero-3-phospho)-1D-myo-inositol [cell envelope]. r_3607_reverse, no gene assigned.
- 1-(sn-glycero-3-phospho)-1D-myo-inositol [cell envelope] → 1-(sn-glycero-3-phospho)-1D-myo-inositol [cytoplasm]. 1-(sn-glycero-3-phospho)-1D-myo-inositol transport, cell envelope-cytoplasm, no gene assigned. Modeling reaction required for intercellular transport, gene unknown
- sn-glycero-3-phosphocholine [extracellular] → sn-glycero-3-phosphocholine [cytoplasm]. glycero-3-phosphocholine transport, encoded by RHTO_03814. Included by getModelFromHomology
- sn-glycero-3-phosphocholine [cytoplasm] → sn-glycero-3-phosphocholine [extracellular]. r_1170_reverse, encoded by RHTO_03814.
- sn-glycero-3-phosphocholine [cytoplasm] → sn-glycero-3-phosphocholine [endoplasmic reticulum membrane]. r_3570_reverse, no gene assigned.
- sn-glycero-3-phosphocholine [endoplasmic reticulum membrane] → sn-glycero-3-phosphocholine [cytoplasm]. sn-glycero-3-phosphocholine transport, ER membrane-cytoplasm, no gene assigned. Modeling reaction required for intercellular transport, gene unknown
- sn-glycero-3-phosphocholine [cytoplasm] → sn-glycero-3-phosphocholine [cell envelope]. r_3606_reverse, no gene assigned.
- sn-glycero-3-phosphocholine [cell envelope] → sn-glycero-3-phosphocholine [cytoplasm]. sn-glycero-3-phosphocholine transport, cell envelope-cytoplasm, no gene assigned. Modeling reaction required for intercellular transport, gene unknown
- glycerol [extracellular] + H+ [extracellular] → glycerol [cytoplasm] + H+ [cytoplasm]. glycerol transport, encoded by RHTO_03685 or RHTO_03825. Included by getModelFromHomology
- glycerol [cytoplasm] → glycerol [extracellular]. glycerol transport via channel, encoded by RHTO_03090. Included by getModelFromHomology
- glycerol [cytoplasm] → glycerol [lipid particle]. r_3597_reverse, no gene assigned.
- glycerol [lipid particle] → glycerol [cytoplasm]. glycerol transport, lipid particle-cytoplasm, no gene assigned. Modeling reaction required for intercellular transport, gene unknown
- H+ [extracellular] + L-glycine [extracellular] → H+ [cytoplasm] + L-glycine [cytoplasm]. glycine transport, encoded by RHTO_00393 or RHTO_00398 or RHTO_01079 or RHTO_01344 or RHTO_01346 or RHTO_02350 or RHTO_03793 or RHTO_07341 or RHTO_07825 or RHTO_07915. Included by getModelFromHomology
- L-glycine [cytoplasm] → L-glycine [mitochondrion]. glycine transport, no gene assigned. Modeling reaction required for intercellular transport, gene unknown
- L-glycine [mitochondrion] → L-glycine [cytoplasm]. r_1811_reverse, no gene assigned.
- H+ [cytoplasm] + L-glycine [cytoplasm] → H+ [extracellular] + L-glycine [extracellular]. r_1173_reverse, encoded by RHTO_00393 or RHTO_00398 or RHTO_01079 or RHTO_01344 or RHTO_01346 or RHTO_02350 or RHTO_03793 or RHTO_07341 or RHTO_07825 or RHTO_07915.